Path2Models BMID000000142129: Polyketide sugar unit biosynthesis
Organism: Streptococcus suis ST1
4 reactions and 4 genes.
The model assigns no subsystems; reactions are grouped by the KEGG pathway of their KEGG reaction, so a group may be only a fragment of its pathway. Arrows are two-way because the pipeline did not curate directions.

- H(+) + dTDP-4-dehydro-6-deoxy-L-mannose(2-) + NADPH <-> NADP(+) + dTDP-6-deoxy-beta-L-mannose in the intracellular. dTDP-6-deoxy-L-talose:NADP+ 4-oxidoreductase (EC 1.1.1.133, 1.1.1.134), encoded by SSUST1_0667.
- dTDP-4-dehydro-6-deoxy-L-mannose(2-) <-> dTDP-4-dehydro-6-deoxy-alpha-D-glucose in the intracellular. dTDP-4-dehydro-6-deoxy-D-glucose 3,5-epimerase (EC 5.1.3.13), encoded by SSUST1_0664.
- H2O + dTDP-4-dehydro-6-deoxy-alpha-D-glucose <-> dTDP-alpha-D-glucose in the intracellular. dTDPglucose 4,6-hydro-lyase (EC 4.2.1.46), encoded by SSUST1_0666.
- H(+) + diphosphate(3-) + dTDP-alpha-D-glucose <-> H(+) + dTTP(3-) + alpha-D-glucose 1-phosphate(2-) in the intracellular. dTTP:alpha-D-glucose-1-phosphate thymidylyltransferase (EC 2.7.7.24, 2.7.7.33), encoded by SSUST1_0663.